Path2Models BMID000000141283: Lysine biosynthesis
Organism: Mycobacterium tuberculosis CDC1551
15 reactions and 13 genes.
The model assigns no subsystems; reactions are grouped by the KEGG pathway of their KEGG reaction, so a group may be only a fragment of its pathway. Arrows are two-way because the pipeline did not curate directions.

reaction | equation | compartment | EC | gene rule | PMID
ATP:L-aspartate 4-phosphotransferase | ATP + L-aspartate(1-) <=> 4-phosphonato-L-aspartic acid(2-) + ADP | intracellular | 2.7.2.4 | MT3812 | -
L-Aspartate-4-semialdehyde:NADP+ oxidoreductase (phosphorylating) | H(+) + 4-phosphonato-L-aspartic acid(2-) + NADPH <=> L-aspartate 4-semialdehyde + NADP(+) + phosphate | intracellular | 1.2.1.11 | MT3811 | -
L-Homoserine:NAD+ oxidoreductase | H(+) + NADH(2-) + L-aspartate 4-semialdehyde <=> L-homoserine zwitterion + NAD(+) | intracellular | 1.1.1.3 | MT1333 | -
L-homoserine:NADP+ oxidoreductase | H(+) + L-aspartate 4-semialdehyde + NADPH <=> L-homoserine zwitterion + NADP(+) | intracellular | 1.1.1.3 | MT1333 | -
2,3,4,5-Tetrahydrodipicolinate:NADP+ oxidoreductase | H(+) + NADPH + (S)-2,3-dihydrodipicolinate <=> (S)-2,3,4,5-tetrahydrodipicolinate(2-) + NADP(+) | intracellular | 1.3.1.26 | MT2843 | -
2,3,4,5-Tetrahydrodipicolinate:NAD+ oxidoreductase | H(+) + NADH(2-) + (S)-2,3-dihydrodipicolinate <=> (S)-2,3,4,5-tetrahydrodipicolinate(2-) + NAD(+) | intracellular | 1.3.1.26 | MT2843 | -
Succinyl-CoA:2,3,4,5-tetrahydropyridine-2,6-dicarboxylate N-succinyltransferase | H2O + (S)-2,3,4,5-tetrahydrodipicolinate(2-) + succinyl-CoA(5-) <=> CoA + L-2-succinylamino-6-oxoheptanedioate(3-) | intracellular | 2.3.1.117 | MT1239 | -
N-Succinyl-L-2,6-diaminoheptanedioate:2-oxoglutarate amino-transferase | L-2-succinylamino-6-oxoheptanedioate(3-) + L-glutamate <=> N-(3-carboxylatopropionyl)-LL-2,6-diaminopimelate(2-) + 2-oxoglutarate | intracellular | 2.6.1.17 | MT0881 | -
N-Succinyl-LL-2,6-diaminoheptanedioate amidohydrolase | succinate(2-) + (2S,6S)-2,6-diaminopimelic acid dizwitterion <=> N-(3-carboxylatopropionyl)-LL-2,6-diaminopimelate(2-) + H2O | intracellular | 3.5.1.18 | MT1240 | -
L-aspartate-4-semialdehyde hydro-lyase [adding pyruvate and cyclizing; (2S,4S)-4-hydroxy-2,3,4,5-tetrahydrodipicolinate-forming] | pyruvate + L-aspartate 4-semialdehyde <=> H(+) + H2O + (4S)-4-hydroxy-2,3,4,5-tetrahydro-(2S)-dipicolinate | intracellular | 4.3.3.-, 4.3.3.7 | MT2823 | -
UDP-N-acetylmuramoyl-L-alanyl-D-glutamyl-meso-2,6-diaminoheptanedioate:D-alanyl-D-alanine ligase(ADP-forming) | H(+) + UDP-N-acetylmuramoyl-L-alanyl-D-glutamyl-6-carboxy-L-lysyl-D-alanyl-D-alanine + ADP + phosphate <=> UDP-N-acetylmuramoyl-L-alanyl-D-gamma-glutamyl-meso-2,6-diaminoheptanedioate(4-) + ATP + D-alanyl-D-alanine | intracellular | 6.3.2.10, 6.3.2.15 | MT2216 | -
UDP-N-acetylmuramoyl-L-alanyl-D-glutamate:(L)-meso-2,6-diaminoheptanedioate gamma-ligase (ADP-forming) | H(+) + UDP-N-acetylmuramoyl-L-alanyl-D-gamma-glutamyl-meso-2,6-diaminoheptanedioate(4-) + ADP + phosphate <=> ATP + meso-2,6-diaminopimelic acid dizwitterion + UDP-N-acetylmuramoyl-L-alanyl-D-glutamate(4-) | intracellular | 6.3.2.13 | MT2217 | -
LL-2,6-Diaminoheptanedioate 2-epimerase | (2S,6S)-2,6-diaminopimelic acid dizwitterion <=> meso-2,6-diaminopimelic acid dizwitterion | intracellular | 5.1.1.7 | MT2798 | -
meso-2,6-diaminoheptanedioate carboxy-lyase (L-lysine-forming) | H(+) + meso-2,6-diaminopimelic acid dizwitterion <=> CO(2) + L-lysinium(1+) | intracellular | 4.1.1.20 | MT1332 | -
2-Hydroxybutane-1,2,4-tricarboxylate hydro-lyase | H2O + but-1-ene-1,2,4-tricarboxylate <=> (2R)-homocitrate | intracellular | 4.2.1.114, 4.2.1.36, 4.2.1.79 | MT1522 | -